2702.453 (emmamglass/bacterialvaginosis_interactions): Alanine, aspartate and glutamate metabolism
Organism: Gardnerella vaginalis
10 reactions and 13 genes.
The model file names no subsystems; reactions are grouped by the subsystem or pathway that their identifiers have in BiGG, VMH, KEGG or MetaCyc, so a group may be only a fragment of its pathway.
Gene identifiers with a prefix, such as frc:KX01_641, appear to be sequence matches in KEGG and can belong to other species.

reaction | equation | compartment | EC | gene rule | PMID
rxn30618_c: ASNN | L-Asparagine + H2O → NH3 + L-Aspartate | cytosol | 3.5.1.1, 3.5.1.38 | frc:KX01_641 | -
rxn27717_c: ARGSS | Citrulline + ATP + L-Aspartate → PPi + AMP + 2 H+ + L-Argininosuccinate | cytosol | 6.3.4.5 | gvg:HMPREF0421_20588 | -
rxn27716_c: 2-(Nomega-L-arginino)succinate arginine-lyase (fumarate-forming) | L-Argininosuccinate ⇌ L-Arginine + Fumarate | cytosol | 4.3.2.1 | gva:HMPREF0424_0675 | -
rxn30355_c: 2-oxoglutarate-glutamate aminotransferase | 2-Oxoglutarate + L-Aspartate ⇌ L-Glutamate + Oxaloacetate | cytosol | 2.6.1.1 | gva:HMPREF0424_1220 | -
rxn27889_c: GOGAT | NADP + 2 L-Glutamate ⇌ NADPH + 2-Oxoglutarate + L-Glutamine + H+ | cytosol | 1.4.1.13 | fia:NA23_10135 | -
rxn27887_c: Glutamate Dehydrogenase 2 | H2O + NADP + L-Glutamate ⇌ NADPH + NH3 + 2-Oxoglutarate + H+ | cytosol | 1.4.1.3, 1.4.1.4 | fia:NA23_10135 | -
rxn38029_c: ALT | 2-Oxoglutarate + L-Alanine ⇌ Pyruvate + L-Glutamate | cytosol | 2.6.1.2 | gva:HMPREF0424_1311 or gva:HMPREF0424_0819 | -
rxn19836_c: Glutamate-Ammonia Ligase | ATP + NH3 + L-Glutamate → ADP + Phosphate + L-Glutamine + H+ | cytosol | 6.3.1.2 | gva:HMPREF0424_1112 or gva:HMPREF0424_1140 | -
rxn30680_c: GLUN | H2O + L-Glutamine → NH3 + L-Glutamate | cytosol | 3.5.1.2, 3.5.1.38, 6.3.5.4 | gva:HMPREF0424_0917 or gva:HMPREF0424_0918 or haxi:HAALTHF_04080n | -
rxn32371_c: Glucosamine--Fructose-6-Phosphate Aminotransferase (Isomerizing) | L-Glutamine + D-fructose-6-phosphate ⇌ L-Glutamate + D-Glucosamine phosphate | cytosol | 2.6.1.16 | gva:HMPREF0424_1065 | -

Genes: fia:NA23_10135, gva:HMPREF0424_0917, gva:HMPREF0424_0918, haxi:HAALTHF_04080n, gva:HMPREF0424_1311, gva:HMPREF0424_0819, gva:HMPREF0424_0675, gva:HMPREF0424_1112, gva:HMPREF0424_1140, gvg:HMPREF0421_20588, gva:HMPREF0424_1220, frc:KX01_641, gva:HMPREF0424_1065